A KEGG organism pathway
Organism: Xenorhabdus stockiae (Prokaryotes > Bacteria > Enterobacteria > Xenorhabdus)
Projected from a reference pathway through KEGG orthologs, so not all of it need apply to this organism.
Only part of this genome's gene assignments is listed here. (part 4 of 6)

Reaction sequence 51 (genes listed for only part of it):
3) Precursor Z <=> Molybdopterin. Precursor Z + 2 Thiocarboxy-[sulfur-carrier protein] <=> Molybdopterin + 2 Sulfur-carrier protein (R09395, EC 2.8.1.12). Catalysed by molybdopterin synthase catalytic subunit: moaE (AB0856_002820).
4) Molybdopterin <=> Adenylated molybdopterin. ATP + Molybdopterin <=> Diphosphate + Adenylated molybdopterin (R09726, EC 2.7.7.75). Catalysed by molybdopterin adenylyltransferase: mog (AB0856_000658).
5) Adenylated molybdopterin <=> Molybdoenzyme molybdenum cofactor. Reaction R09735.

Reaction sequence 52 (genes listed for only part of it):
1) AMP <=> IMP. Reaction R00181.
2) IMP <=> Inosine. IMP + H2O <=> Inosine + Orthophosphate (R01126, EC 3.1.3.5). Catalysed by 5'/3'-nucleotidase: surE (AB0856_003409); 5'-nucleotidase / UDP-sugar diphosphatase: ushA (AB0856_003315).
3) From the substrate of step 1: AMP <=> Adenosine. AMP + H2O <=> Adenosine + Orthophosphate (R00183, EC 3.1.3.5). Catalysed by 5'/3'-nucleotidase: surE; 5'-nucleotidase / UDP-sugar diphosphatase: ushA.
4) Adenosine <=> Inosine. Adenosine + H2O <=> Inosine + Ammonia (R01560, EC 3.5.4.4). Catalysed by adenosine deaminase: add (AB0856_002119).
5) Inosine <=> Hypoxanthine. Inosine + Orthophosphate <=> Hypoxanthine + alpha-D-Ribose 1-phosphate (R01863, EC 2.4.2.1). Catalysed by purine-nucleoside phosphorylase: deoD (AB0856_000621).
6) Hypoxanthine <=> Xanthine. Reaction R01768 or R01769.
7) Xanthine <=> Urate. Reaction R02103 or R02107.

Reaction sequence 53 (genes listed for only part of it):
1) Ammonia <=> L-Glutamine. ATP + L-Glutamate + Ammonia <=> ADP + Orthophosphate + L-Glutamine (R00253, EC 6.3.1.2). Catalysed by glutamine synthetase: glnA (AB0856_000197).
2) L-Glutamine <=> Carbamoyl phosphate. Reaction R00575 (carB, carA), as in step 1 of reaction sequence 13.
3) Carbamoyl phosphate <=> L-Citrulline. Carbamoyl phosphate + L-Ornithine <=> Orthophosphate + L-Citrulline (R01398, EC 2.1.3.3). Catalysed by ornithine carbamoyltransferase: argF (AB0856_003606).
4) L-Citrulline <=> N-(L-Arginino)succinate. Reaction R01954.
5) N-(L-Arginino)succinate <=> L-Arginine. N-(L-Arginino)succinate <=> Fumarate + L-Arginine (R01086, EC 4.3.2.1). Catalysed by argininosuccinate lyase: argH (AB0856_003849).
6) L-Arginine <=> CO2 + Ammonia. Reaction R13308.

Reaction sequence 54:
1) Chorismate <=> Prephenate. Reaction R01715 (pheA, tyrA), as in step 1 of reaction sequence 34.
2) Prephenate <=> 3-(4-Hydroxyphenyl)pyruvate. Prephenate + NAD+ <=> 3-(4-Hydroxyphenyl)pyruvate + CO2 + NADH + H+ (R01728, EC 1.3.1.12). Catalysed by chorismate mutase / prephenate dehydrogenase: tyrA.
3) 3-(4-Hydroxyphenyl)pyruvate <=> L-Tyrosine. L-Tyrosine + 2-Oxoglutarate <=> 3-(4-Hydroxyphenyl)pyruvate + L-Glutamate (R00734, EC 2.6.1.9). Catalysed by histidinol-phosphate aminotransferase: hisC.

Reaction sequence 55 (genes listed for only part of it):
1) L-Glutamate <=> N-Acetyl-L-glutamate. Acetyl-CoA + L-Glutamate <=> CoA + N-Acetyl-L-glutamate (R00259, EC 2.3.1.1). Catalysed by amino-acid N-acetyltransferase: argA (AB0856_003552).
2) N-Acetyl-L-glutamate <=> N-Acetyl-L-glutamate 5-phosphate. ATP + N-Acetyl-L-glutamate <=> ADP + N-Acetyl-L-glutamate 5-phosphate (R02649, EC 2.7.2.8). Catalysed by acetylglutamate kinase: argB (AB0856_003851).
3) N-Acetyl-L-glutamate 5-phosphate <=> N-Acetyl-L-glutamate 5-semialdehyde. N-Acetyl-L-glutamate 5-semialdehyde + Orthophosphate + NADP+ <=> N-Acetyl-L-glutamate 5-phosphate + NADPH + H+ (R03443, EC 1.2.1.38). Catalysed by N-acetyl-gamma-glutamyl-phosphate reductase: argC (AB0856_003852).
4) N-Acetyl-L-glutamate 5-semialdehyde <=> N-Acetylornithine. Reaction R02283.
5) N-Acetylornithine <=> L-Ornithine. Reaction R00669 or R02282.

Reaction sequence 56 (genes listed for only part of it):
1) Glycine + Lipoylprotein <=> [Protein]-S8-aminomethyldihydrolipoyllysine + CO2. Reaction R03425.
2) [Protein]-S8-aminomethyldihydrolipoyllysine + Tetrahydrofolate <=> Dihydrolipoylprotein + 5,10-Methylenetetrahydrofolate + Ammonia (R04125, EC 2.1.2.10). Catalysed by glycine cleavage system T protein (aminomethyltransferase): gcvT (AB0856_001014).
3) Dihydrolipoylprotein <=> Lipoylprotein. Dihydrolipoylprotein + NAD+ <=> Lipoylprotein + NADH + H+ (R03815, EC 1.8.1.4). Catalysed by dihydrolipoyl dehydrogenase: lpdA.
4) From the substrate of step 2: Glycine + Tetrahydrofolate <=> Ammonia + 5,10-Methylenetetrahydrofolate. Glycine + Tetrahydrofolate + NAD+ <=> 5,10-Methylenetetrahydrofolate + Ammonia + CO2 + NADH + H+ (R01221, EC 1.4.1.27). Catalysed by dihydrolipoyl dehydrogenase: lpdA; glycine cleavage system T protein (aminomethyltransferase): gcvT; glycine cleavage system H protein: gcvH (AB0856_001015).

Reaction sequence 57 (genes listed for only part of it):
1) 3-Phospho-D-glycerate <=> 3-Phosphonooxypyruvate. Reaction R01513.
2) 3-Phosphonooxypyruvate <=> O-Phospho-L-serine. O-Phospho-L-serine + 2-Oxoglutarate <=> 3-Phosphonooxypyruvate + L-Glutamate (R04173, EC 2.6.1.52). Catalysed by phosphoserine aminotransferase: serC.
3) O-Phospho-L-serine <=> L-Serine. O-Phospho-L-serine + H2O <=> L-Serine + Orthophosphate (R00582, EC 3.1.3.3). Catalysed by phosphoserine phosphatase: serB (AB0856_000675).

Reaction sequence 58 (genes listed for only part of it):
1) Dimethylallyl diphosphate + Isopentenyl diphosphate <=> Geranyl diphosphate. Dimethylallyl diphosphate + Isopentenyl diphosphate <=> Diphosphate + Geranyl diphosphate (R01658, EC 2.5.1.1). Catalysed by farnesyl diphosphate synthase: ispA (AB0856_003367).
2) Geranyl diphosphate + Isopentenyl diphosphate <=> trans,trans-Farnesyl diphosphate. Geranyl diphosphate + Isopentenyl diphosphate <=> Diphosphate + trans,trans-Farnesyl diphosphate (R02003, EC 2.5.1.10). Catalysed by farnesyl diphosphate synthase: ispA.
3) trans,trans-Farnesyl diphosphate + Isopentenyl diphosphate <=> Geranylgeranyl diphosphate. Reaction R02061.

Reaction sequence 59 (genes listed for only part of it):
1) L-Methionine <=> S-Adenosyl-L-methionine. Orthophosphate + Diphosphate + S-Adenosyl-L-methionine <=> ATP + L-Methionine + H2O (R00177, EC 2.5.1.6). Catalysed by S-adenosylmethionine synthetase: metK (AB0856_003217).
2) S-Adenosyl-L-methionine <=> S-Adenosyl-L-homocysteine. Reaction R04858.
3) S-Adenosyl-L-homocysteine <=> L-Homocysteine. Reaction R00192.
4) L-Serine + L-Homocysteine <=> L-Cystathionine. L-Serine + L-Homocysteine <=> L-Cystathionine + H2O (R01290, EC 4.2.1.22). Catalysed by cystathionine beta-synthase: AB0856_003198.

Reaction sequence 60 (genes listed for only part of it):
1) alpha-D-Glucose <=> alpha-D-Glucose 6-phosphate. Reaction R01786 or R02189.
2) alpha-D-Glucose 6-phosphate <=> D-Glucose 1-phosphate. D-Glucose 1-phosphate <=> alpha-D-Glucose 6-phosphate (R00959, EC 5.4.2.2). Catalysed by phosphoglucomutase: pgm (AB0856_002881).
3) D-Glucose 1-phosphate <=> UDP-glucose. UTP + D-Glucose 1-phosphate <=> Diphosphate + UDP-glucose (R00289, EC 2.7.7.9). Catalysed by UTP--glucose-1-phosphate uridylyltransferase: galU (AB0856_002211).

Reaction sequence 61 (genes listed for only part of it):
1) D-Galactose <=> alpha-D-Galactose. Reaction R10619.
2) alpha-D-Galactose <=> alpha-D-Galactose 1-phosphate. ATP + alpha-D-Galactose <=> ADP + alpha-D-Galactose 1-phosphate (R01092, EC 2.7.1.6). Catalysed by galactokinase: galK (AB0856_003202).
3) alpha-D-Galactose 1-phosphate + UDP-glucose <=> UDP-alpha-D-galactose + D-Glucose 1-phosphate. Reaction R00955.
4) UDP-alpha-D-galactose <=> UDP-glucose. UDP-glucose <=> UDP-alpha-D-galactose (R00291, EC 5.1.3.2). Catalysed by UDP-glucose 4-epimerase: galE (AB0856_003204).

Reaction sequence 62:
1) Starch <=> D-Glucose 1-phosphate. Starch + Orthophosphate <=> Amylose + D-Glucose 1-phosphate (R02111, EC 2.4.1.1). Catalysed by glycogen phosphorylase: malP (AB0856_000376); 4-alpha-glucanotransferase: malQ (AB0856_000375).
2) D-Glucose 1-phosphate <=> D-Glucose 6-phosphate (R08639, EC 5.4.2.2). Catalysed by phosphoglucomutase: pgm.

Reaction sequence 63 (genes listed for only part of it):
1) GMP <=> Guanosine. GMP + H2O <=> Guanosine + Orthophosphate (R01227, EC 3.1.3.5). Catalysed by 5'/3'-nucleotidase: surE; 5'-nucleotidase / UDP-sugar diphosphatase: ushA.
2) Guanosine <=> Guanine. Guanosine + Orthophosphate <=> Guanine + alpha-D-Ribose 1-phosphate (R02147, EC 2.4.2.1). Catalysed by purine-nucleoside phosphorylase: deoD.
3) Guanine <=> Xanthine. Reaction R01676.
4) Xanthine <=> Urate. Reaction R02103 or R02107.

Reaction sequence 64 (genes listed for only part of it):
1) Sedoheptulose 7-phosphate <=> D-glycero-alpha-D-manno-Heptose 7-phosphate (R09769, EC 5.3.1.28). Catalysed by D-sedoheptulose 7-phosphate isomerase: lpcA.
2) D-glycero-alpha-D-manno-Heptose 7-phosphate <=> D-glycero-alpha-D-manno-Heptose 1,7-bisphosphate. Reaction R09770.
3) D-glycero-alpha-D-manno-Heptose 1,7-bisphosphate <=> D-glycero-alpha-D-manno-Heptose 1-phosphate. D-glycero-alpha-D-manno-Heptose 1,7-bisphosphate + H2O <=> D-glycero-alpha-D-manno-Heptose 1-phosphate + Orthophosphate (R09771, EC 3.1.3.83). Catalysed by D-glycero-D-manno-heptose 1,7-bisphosphate phosphatase: gmhB.
4) D-glycero-alpha-D-manno-Heptose 1-phosphate <=> GDP-D-glycero-alpha-D-manno-heptose. Reaction R09772.

Reaction sequence 65 (genes listed for only part of it):
1) Lycopene <=> gamma-Carotene (R05341, EC 5.5.1.19). Catalysed by lycopene beta-cyclase: crtY (AB0856_002012).
2) gamma-Carotene <=> beta-Carotene (R03824, EC 5.5.1.19). Catalysed by lycopene beta-cyclase: crtY.
3) beta-Carotene => beta-Cryptoxanthin. Reaction R07558.
4) beta-Cryptoxanthin => Zeaxanthin. Reaction R07559.

Further reactions:
* Acetyl-CoA <=> Malonyl-CoA. ATP + Acetyl-CoA + HCO3- <=> ADP + Orthophosphate + Malonyl-CoA (R00742, EC 6.4.1.2). Catalysed by acetyl-CoA carboxylase, biotin carboxylase subunit: accC (AB0856_000449); acetyl-CoA carboxylase carboxyl transferase subunit beta: accD (AB0856_001305); acetyl-CoA carboxylase biotin carboxyl carrier protein: accB (AB0856_000450).
* 3-Oxopropanoate <=> 3-Hydroxypropanoate. 3-Hydroxypropanoate + NADP+ <=> 3-Oxopropanoate + NADPH + H+ (R09289, EC 1.1.1.-). Catalysed by 3-hydroxy acid dehydrogenase / malonic semialdehyde reductase: ydfG (AB0856_002107).
* 3-Hydroxypropionyl-CoA <=> Propenoyl-CoA. 3-Hydroxypropionyl-CoA <=> Propenoyl-CoA + H2O (R03045, EC 4.2.1.17). Catalysed by 3-hydroxyacyl-CoA dehydrogenase / enoyl-CoA hydratase / 3-hydroxybutyryl-CoA epimerase: fadJ; 3-hydroxyacyl-CoA dehydrogenase / enoyl-CoA hydratase / 3-hydroxybutyryl-CoA epimerase / enoyl-CoA isomerase: fadB.
* Acetaldehyde <=> Acetyl-CoA. Acetaldehyde + CoA + NAD+ <=> Acetyl-CoA + NADH + H+ (R00228, EC 1.2.1.10). Catalysed by acetaldehyde dehydrogenase / alcohol dehydrogenase: adhE (AB0856_002206).
* 3-Oxo-OPC8-CoA <=> OPC6-CoA. OPC6-CoA + Acetyl-CoA <=> CoA + 3-Oxo-OPC8-CoA (R07891, EC 2.3.1.16). Catalysed by acetyl-CoA acyltransferase: fadA, fadI.
* 3-Oxo-OPC6-CoA <=> OPC4-CoA. OPC4-CoA + Acetyl-CoA <=> CoA + 3-Oxo-OPC6-CoA (R07895, EC 2.3.1.16). Catalysed by acetyl-CoA acyltransferase: fadA, fadI.
* 3-Oxo-OPC4-CoA <=> (+)-7-Isojasmonic acid CoA. (+)-7-Isojasmonic acid CoA + Acetyl-CoA <=> CoA + 3-Oxo-OPC4-CoA (R07899, EC 2.3.1.16). Catalysed by acetyl-CoA acyltransferase: fadA, fadI.
* Phosphoenolpyruvate <=> Oxaloacetate. Orthophosphate + Oxaloacetate <=> H2O + Phosphoenolpyruvate + CO2 (R00345, EC 4.1.1.31). Catalysed by phosphoenolpyruvate carboxylase: ppc (AB0856_003858).
* 2-Oxoglutarate <=> L-Glutamate. L-Glutamate + NADP+ + H2O <=> 2-Oxoglutarate + Ammonia + NADPH + H+ (R00248, EC 1.4.1.13, 1.4.1.4). Catalysed by glutamate dehydrogenase (NADP+): gdhA (AB0856_000110); glutamate synthase (NADPH) large chain: gltB (AB0856_000503); glutamate synthase (NADPH) small chain: AB0856_000502.
* D-Erythrose 4-phosphate + Glycerone phosphate <=> Sedoheptulose 1,7-bisphosphate. Sedoheptulose 1,7-bisphosphate <=> Glycerone phosphate + D-Erythrose 4-phosphate (R01829, EC 4.1.2.13). Catalysed by fructose-bisphosphate aldolase, class II: fbaA; fructose-bisphosphate aldolase, class I: fbaB.
* 5'-Methylthioadenosine <=> 5-Methylthio-D-ribose. 5'-Methylthioadenosine + H2O <=> Adenine + 5-Methylthio-D-ribose (R01401, EC 3.2.2.9). Catalysed by adenosylhomocysteine nucleosidase: mtnN (AB0856_003231).
* 5-Methylthio-D-ribose <=> S-Methyl-5-thio-D-ribose 1-phosphate. ATP + 5-Methylthio-D-ribose <=> ADP + S-Methyl-5-thio-D-ribose 1-phosphate (R04143, EC 2.7.1.100). Catalysed by 5-methylthioribose kinase: mtnK (AB0856_001268).
* S-Methyl-5-thio-D-ribose 1-phosphate <=> S-Methyl-5-thio-D-ribulose 1-phosphate (R04420, EC 5.3.1.23). Catalysed by methylthioribose-1-phosphate isomerase: mtnA (AB0856_001267).
* Cobalt-precorrin 5A <=> Cobalt-precorrin 5B. Cobalt-precorrin 5A + H2O <=> Cobalt-precorrin 5B + Acetaldehyde (R07772, EC 3.7.1.12). Catalysed by cobalt-precorrin 5A hydrolase: cbiG (AB0856_002096).
* Cobalt-precorrin 5B <=> Cobalt-precorrin 6. Cobalt-precorrin 5B + S-Adenosyl-L-methionine <=> Cobalt-precorrin 6 + S-Adenosyl-L-homocysteine (R07773, EC 2.1.1.195). Catalysed by cobalt-precorrin-5B (C1)-methyltransferase: cbiD (AB0856_002100).
* 15-cis-Phytoene <=> all-trans-Phytofluene. 15-cis-Phytoene + Acceptor <=> all-trans-Phytofluene + Reduced acceptor (R09692, EC 1.3.99.28, 1.3.99.29, 1.3.99.31). Catalysed by phytoene desaturase: AB0856_002013.
* all-trans-Phytofluene <=> all-trans-zeta-Carotene. all-trans-Phytofluene + Acceptor <=> all-trans-zeta-Carotene + Reduced acceptor (R04787, EC 1.3.99.28, 1.3.99.29, 1.3.99.31). Catalysed by phytoene desaturase: AB0856_002013.
* all-trans-zeta-Carotene <=> all-trans-Neurosporene. all-trans-zeta-Carotene + Reduced acceptor + Oxygen <=> all-trans-Neurosporene + 2 H2O + Acceptor (R04798, EC 1.3.99.26, 1.3.99.28, 1.3.99.31). Catalysed by phytoene desaturase: AB0856_002013.
* all-trans-Neurosporene <=> Lycopene. all-trans-Neurosporene + Reduced acceptor + Oxygen <=> Lycopene + Acceptor + 2 H2O (R04800, EC 1.3.99.26, 1.3.99.31). Catalysed by phytoene desaturase: AB0856_002013.
* 5-Oxopentanoate <=> Glutarate. 5-Oxopentanoate + NAD+ + H2O <=> Glutarate + NADH + H+ (R02401, EC 1.2.1.20). Catalysed by succinate-semialdehyde dehydrogenase / glutarate-semialdehyde dehydrogenase: AB0856_000938.
* (S)-2-Hydroxyglutarate <=> 2-Oxoglutarate. (S)-2-Hydroxyglutarate + Quinone <=> 2-Oxoglutarate + Hydroquinone (R12217, EC 1.1.5.13). Catalysed by (S)-2-hydroxyglutarate dehydrogenase: lhgO (AB0856_001800).
* L-Lysine <=> D-Lysine (R00460, EC 5.1.1.10). Catalysed by amino-acid racemase: alr (AB0856_000470).
* Hydroxypyruvate <=> D-Glycerate. D-Glycerate + NAD+ <=> Hydroxypyruvate + NADH + H+ (R01388, EC 1.1.1.81). Catalysed by glyoxylate/hydroxypyruvate reductase: ghrA (AB0856_001849).
* 2-Phosphoglycolate <=> Glycolate. 2-Phosphoglycolate + H2O <=> Glycolate + Orthophosphate (R01334, EC 3.1.3.18). Catalysed by phosphoglycolate phosphatase: AB0856_000072.
* Hydroxypyruvate <=> D-Glycerate. D-Glycerate + NADP+ <=> Hydroxypyruvate + NADPH + H+ (R01392, EC 1.1.1.79, 1.1.1.81). Catalysed by glyoxylate/hydroxypyruvate reductase: ghrA.
* Uridine <=> alpha-D-Ribose 1-phosphate. Uridine + Orthophosphate <=> Uracil + alpha-D-Ribose 1-phosphate (R01876, EC 2.4.2.3). Catalysed by uridine phosphorylase: udp (AB0856_003379).
* 3,4-Dihydroxy-L-phenylalanine <=> 4,5-seco-Dopa. 3,4-Dihydroxy-L-phenylalanine + Oxygen <=> 4,5-seco-Dopa (R08836, EC 1.13.11.-). Catalysed by 4,5-DOPA dioxygenase extradiol: ygiD (AB0856_003512).
* Coproporphyrin III <=> Fe-coproporphyrin III. Fe-coproporphyrin III + 2 H+ <=> Coproporphyrin III + Fe2+ (R11329, EC 4.99.1.9). Catalysed by protoporphyrin/coproporphyrin ferrochelatase: hemH.
* Nicotinate D-ribonucleotide <=> Deamino-NAD+. ATP + Nicotinate D-ribonucleotide <=> Diphosphate + Deamino-NAD+ (R03005, EC 2.7.7.1, 2.7.7.18). Catalysed by nicotinate-nucleotide adenylyltransferase: nadD (AB0856_002956); HTH-type transcriptional regulator, transcriptional repressor of NAD biosynthesis genes: nadR (AB0856_000673).
* Deamino-NAD+ <=> NAD+. ATP + Deamino-NAD+ + L-Glutamine + H2O <=> AMP + Diphosphate + NAD+ + L-Glutamate (R00257, EC 6.3.5.1). Catalysed by NAD+ synthase (glutamine-hydrolysing): AB0856_001197.
* 1-Deoxy-D-xylulose 5-phosphate <=> 2-C-Methyl-D-erythritol 4-phosphate. 2-C-Methyl-D-erythritol 4-phosphate + NADP+ <=> 1-Deoxy-D-xylulose 5-phosphate + NADPH + H+ (R05688, EC 1.1.1.267). Catalysed by 1-deoxy-D-xylulose-5-phosphate reductoisomerase: ispC (AB0856_003459).
* 4-(Cytidine 5'-diphospho)-2-C-methyl-D-erythritol <=> 2-Phospho-4-(cytidine 5'-diphospho)-2-C-methyl-D-erythritol. 4-(Cytidine 5'-diphospho)-2-C-methyl-D-erythritol + ATP <=> 2-Phospho-4-(cytidine 5'-diphospho)-2-C-methyl-D-erythritol + ADP (R05634, EC 2.7.1.148). Catalysed by 4-diphosphocytidyl-2-C-methyl-D-erythritol kinase: ispE (AB0856_001831).
* 2-C-Methyl-D-erythritol 2,4-cyclodiphosphate <=> 1-Hydroxy-2-methyl-2-butenyl 4-diphosphate. 2-C-Methyl-D-erythritol 2,4-cyclodiphosphate + 2 Reduced ferredoxin <=> 1-Hydroxy-2-methyl-2-butenyl 4-diphosphate + H2O + 2 Oxidized ferredoxin (R08689, EC 1.17.7.1). Catalysed by (E)-4-hydroxy-3-methylbut-2-enyl-diphosphate synthase: ispG (AB0856_001228).
* 2-C-Methyl-D-erythritol 2,4-cyclodiphosphate <=> 1-Hydroxy-2-methyl-2-butenyl 4-diphosphate. 1-Hydroxy-2-methyl-2-butenyl 4-diphosphate + H2O + Oxidized flavodoxin <=> 2-C-Methyl-D-erythritol 2,4-cyclodiphosphate + Reduced flavodoxin (R10859, EC 1.17.7.3). Catalysed by (E)-4-hydroxy-3-methylbut-2-enyl-diphosphate synthase: ispG.
* Pyruvate <=> L-Alanine. L-Alanine + 2-Oxoglutarate <=> Pyruvate + L-Glutamate (R00258, EC 2.6.1.2). Catalysed by alanine-synthesizing transaminase: AB0856_001353.
* Indoleglycerol phosphate <=> Indole. Indoleglycerol phosphate <=> Indole + D-Glyceraldehyde 3-phosphate (R02340, EC 4.2.1.20). Catalysed by tryptophan synthase alpha chain: trpA (AB0856_002163).
* 3-Methyl-2-oxobutanoic acid <=> 2-Dehydropantoate. 5,10-Methylenetetrahydrofolate + 3-Methyl-2-oxobutanoic acid + H2O <=> Tetrahydrofolate + 2-Dehydropantoate (R01226, EC 2.1.2.11). Catalysed by 3-methyl-2-oxobutanoate hydroxymethyltransferase: panB (AB0856_003246).
* Pantetheine 4'-phosphate <=> Dephospho-CoA. ATP + Pantetheine 4'-phosphate <=> Diphosphate + Dephospho-CoA (R03035, EC 2.7.7.3). Catalysed by pantetheine-phosphate adenylyltransferase: coaD (AB0856_003928).
* Acetate <=> Acetyl-CoA. ATP + Acetate + CoA <=> AMP + Diphosphate + Acetyl-CoA (R00235, EC 6.2.1.1). Catalysed by acetyl-CoA synthetase: acs (AB0856_000067).
* 10-Formyltetrahydrofolate <=> 5,10-Methenyltetrahydrofolate. 5,10-Methenyltetrahydrofolate + H2O <=> 10-Formyltetrahydrofolate + H+ (R01655, EC 3.5.4.9). Catalysed by methylenetetrahydrofolate dehydrogenase (NADP+) / methenyltetrahydrofolate cyclohydrolase: folD (AB0856_003290).
* 5,10-Methenyltetrahydrofolate <=> 5,10-Methylenetetrahydrofolate. 5,10-Methylenetetrahydrofolate + NADP+ <=> 5,10-Methenyltetrahydrofolate + NADPH (R01220, EC 1.5.1.5). Catalysed by methylenetetrahydrofolate dehydrogenase (NADP+) / methenyltetrahydrofolate cyclohydrolase: folD.
* 5,10-Methylenetetrahydrofolate <=> 5-Methyltetrahydrofolate. 5-Methyltetrahydrofolate + NAD+ <=> 5,10-Methylenetetrahydrofolate + NADH + H+ (R07168, EC 1.5.1.54). Catalysed by methylenetetrahydrofolate reductase (NADH): metF (AB0856_003855).
* Thiamin monophosphate <=> Thiamine. Thiamin monophosphate + H2O <=> Thiamine + Orthophosphate (R02135, EC 3.1.3.1). Catalysed by alkaline phosphatase: phoA.
* Isocitrate <=> Glyoxylate. Isocitrate <=> Succinate + Glyoxylate (R00479, EC 4.1.3.1). Catalysed by isocitrate/methylisocitrate lyase: aceA.
* UDP-L-Ara4O <=> UDP-L-Ara4N. UDP-L-Ara4O + L-Glutamate <=> UDP-L-Ara4N + 2-Oxoglutarate (R07659, EC 2.6.1.87). Catalysed by UDP-4-amino-4-deoxy-L-arabinose-oxoglutarate aminotransferase: arnB (AB0856_002313).
* UDP-L-Ara4FN <=> Undecaprenyl phosphate alpha-L-Ara4FN. UDP-L-Ara4FN + di-trans,poly-cis-Undecaprenyl phosphate <=> Undecaprenyl phosphate alpha-L-Ara4FN + UDP (R07661, EC 2.4.2.53). Catalysed by undecaprenyl-phosphate 4-deoxy-4-formamido-L-arabinose transferase: arnC (AB0856_002312).
* Maleic acid <=> Fumarate (R01087, EC 5.2.1.1). Catalysed by maleate isomerase: AB0856_001794.
* L-Threonine <=> 2-Oxobutanoate. L-Threonine <=> 2-Oxobutanoate + Ammonia (R00996, EC 4.3.1.19). Catalysed by threonine dehydratase: ilvA (AB0856_003771).
* S-Adenosyl-L-homocysteine <=> S-Ribosyl-L-homocysteine. S-Adenosyl-L-homocysteine + H2O <=> S-Ribosyl-L-homocysteine + Adenine (R00194, EC 3.2.2.9). Catalysed by adenosylhomocysteine nucleosidase: mtnN.
* 7,8-Dihydroneopterin 3'-triphosphate <=> 6-Pyruvoyltetrahydropterin. 7,8-Dihydroneopterin 3'-triphosphate <=> 6-Pyruvoyltetrahydropterin + Triphosphate (R04286, EC 4.2.3.12). Catalysed by 6-pyruvoyltetrahydropterin/6-carboxytetrahydropterin synthase: queD.
* L-Serine <=> O-Acetyl-L-serine. L-Serine + Acetyl-CoA <=> O-Acetyl-L-serine + CoA (R00586, EC 2.3.1.30). Catalysed by serine O-acetyltransferase: cysE (AB0856_003903).
* Indoleglycerol phosphate <=> L-Tryptophan. L-Serine + Indoleglycerol phosphate <=> L-Tryptophan + D-Glyceraldehyde 3-phosphate + H2O (R02722, EC 4.2.1.20). Catalysed by tryptophan synthase alpha chain: trpA.
* (2R)-3-Sulfolactate <=> 3-Sulfopyruvate. (2R)-3-Sulfolactate + NAD+ <=> 3-Sulfopyruvate + NADH + H+ (R07136, EC 1.1.1.37). Catalysed by malate dehydrogenase: mdh.
* L-Aspartate <=> beta-Alanine. L-Aspartate <=> beta-Alanine + CO2 (R00489, EC 4.1.1.11). Catalysed by aspartate 1-decarboxylase: panP (AB0856_002428).
* (R)-Pantoate + beta-Alanine <=> Pantothenate. ATP + (R)-Pantoate + beta-Alanine <=> AMP + Diphosphate + Pantothenate (R02473, EC 6.3.2.1). Catalysed by pantoate--beta-alanine ligase: panC (AB0856_003247).
* O-Phospho-L-homoserine <=> L-Threonine. O-Phospho-L-homoserine + H2O <=> L-Threonine + Orthophosphate (R01466, EC 4.2.3.1). Catalysed by threonine synthase: thrC (AB0856_000661).
* Pantothenate <=> D-4'-Phosphopantothenate. ATP + Pantothenate <=> ADP + D-4'-Phosphopantothenate (R03018, EC 2.7.1.33). Catalysed by type I pantothenate kinase: coaA (AB0856_003833).
* Reduced FMN <=> FMN. Reduced FMN + NAD+ <=> FMN + NADH + H+ (R05705, EC 1.5.1.36, 1.5.1.41). Catalysed by flavin reductase (NADH): hpaC (AB0856_000932); NAD(P)H-flavin reductase: fre (AB0856_000771).
* 3,4-Dihydroxyphenylacetate <=> 2-Hydroxy-5-carboxymethylmuconate semialdehyde. 3,4-Dihydroxyphenylacetate + Oxygen <=> 2-Hydroxy-5-carboxymethylmuconate semialdehyde (R03303, EC 1.13.11.15). Catalysed by 3,4-dihydroxyphenylacetate 2,3-dioxygenase: hpaD (AB0856_000940).
* 2-Hydroxy-5-carboxymethylmuconate semialdehyde <=> 5-Carboxymethyl-2-hydroxymuconate. 2-Hydroxy-5-carboxymethylmuconate semialdehyde + NAD+ + H2O <=> 5-Carboxymethyl-2-hydroxymuconate + NADH + H+ (R04418, EC 1.2.1.60). Catalysed by 5-carboxymethyl-2-hydroxymuconic-semialdehyde dehydrogenase: hpaE (AB0856_000941).
* L-Serine <=> Pyruvate. L-Serine <=> Pyruvate + Ammonia (R00220, EC 4.3.1.19). Catalysed by threonine dehydratase: ilvA.
* L-Aspartate <=> (2S)-2-Nitrobutanedioate. L-Aspartate + 3 NADPH + 3 H+ + 3 Oxygen <=> (2S)-2-Nitrobutanedioate + 3 NADP+ + 4 H2O (R12907, EC 1.14.13.248). Catalysed by L-aspartate N-monooxygenase (nitrosuccinate-forming): AB0856_000973.
* 8-Amino-7-(carboxyamino)nonanoate <=> Dethiobiotin. 8-Amino-7-(carboxyamino)nonanoate + ATP <=> Dethiobiotin + ADP + Orthophosphate (R12934, EC 6.3.3.3). Catalysed by dethiobiotin synthetase: bioD.
* dTDP-glucose <=> dTDP-4-oxo-6-deoxy-D-glucose. dTDP-glucose <=> dTDP-4-oxo-6-deoxy-D-glucose + H2O (R06513, EC 4.2.1.46). Catalysed by dTDP-glucose 4,6-dehydratase: rffG (AB0856_003758).
* Decaprenol phosphate + UDP-N-acetyl-D-glucosamine <=> GlcNAc-pyrophosphoryldecaprenol. UDP-N-acetyl-D-glucosamine + Decaprenol phosphate <=> UMP + GlcNAc-pyrophosphoryldecaprenol (R12075, EC 2.7.8.35). Catalysed by UDP-GlcNAc:undecaprenyl-phosphate/decaprenyl-phosphate GlcNAc-1-phosphate transferase: wecA (AB0856_003762).
* GDP <=> GTP. ATP + GDP <=> ADP + GTP (R00330, EC 2.7.4.6). Catalysed by nucleoside-diphosphate kinase: ndk.
* gamma-L-Glutamylputrescine <=> gamma-Glutamyl-gamma-aminobutyraldehyde. gamma-L-Glutamylputrescine + H2O + Oxygen <=> gamma-Glutamyl-gamma-aminobutyraldehyde + Ammonia + Hydrogen peroxide (R07415, EC 1.4.3.-). Catalysed by gamma-glutamylputrescine oxidase: AB0856_000603.
* (R)-2-Methylmalate <=> 2-Methylmaleate. (R)-2-Methylmalate <=> 2-Methylmaleate + H2O (R03896, EC 4.2.1.35). Catalysed by 3-isopropylmalate/(R)-2-methylmalate dehydratase large subunit: AB0856_003207.
* 2-Methylmaleate <=> D-erythro-3-Methylmalate. 2-Methylmaleate + H2O <=> D-erythro-3-Methylmalate (R03898, EC 4.2.1.35). Catalysed by 3-isopropylmalate/(R)-2-methylmalate dehydratase large subunit: AB0856_003207.
* D-erythro-3-Methylmalate <=> 2-Oxobutanoate. 2-Oxobutanoate + CO2 + NADH + H+ <=> D-erythro-3-Methylmalate + NAD+ (R00994, EC 1.1.1.85). Catalysed by 3-isopropylmalate dehydrogenase: leuB.
* 2-Oxo-2,3-dihydrofuran-5-acetate <=> 3-Oxoadipate. 2-Oxo-2,3-dihydrofuran-5-acetate + H2O <=> 3-Oxoadipate (R02991, EC 3.1.1.24). Catalysed by 3-oxoadipate enol-lactonase: AB0856_001805.
* sn-Glycerol 3-phosphate <=> 1-Acyl-sn-glycerol 3-phosphate. sn-Glycerol 3-phosphate + Acyl-CoA <=> 1-Acyl-sn-glycerol 3-phosphate + CoA (R00851, EC 2.3.1.15). Catalysed by glycerol-3-phosphate O-acyltransferase: plsB (AB0856_000794).
* UDP-2-acetamido-2,6-dideoxy-beta-L-talose <=> UDP-N-acetyl-beta-L-fucosamine (R10676, EC 5.1.3.28). Catalysed by UDP-N-acetyl-L-fucosamine synthase: wecB (AB0856_003899).
* (S)-1-Pyrroline-5-carboxylate <=> L-Proline. L-Proline + NAD+ <=> (S)-1-Pyrroline-5-carboxylate + NADH + H+ (R01248, EC 1.5.1.2). Catalysed by pyrroline-5-carboxylate reductase: proC.
* 4-Amino-5-hydroxymethyl-2-methylpyrimidine diphosphate + 4-Methyl-5-(2-phosphooxyethyl)thiazole <=> Thiamin monophosphate. 4-Amino-5-hydroxymethyl-2-methylpyrimidine diphosphate + 4-Methyl-5-(2-phosphooxyethyl)thiazole <=> Diphosphate + Thiamin monophosphate (R03223, EC 2.5.1.3). Catalysed by thiamine-phosphate pyrophosphorylase: thiE.
* delta-Carotene <=> alpha-Carotene (R06962, EC 5.5.1.19). Catalysed by lycopene beta-cyclase: crtY.
* 1,6-Anhydro-N-acetyl-beta-muramate <=> N-Acetylmuramic acid 6-phosphate. ATP + 1,6-Anhydro-N-acetyl-beta-muramate + H2O <=> ADP + N-Acetylmuramic acid 6-phosphate (R12755, EC 2.7.1.170). Catalysed by anhydro-N-acetylmuramic acid kinase: anmK (AB0856_002273).
* Succinate semialdehyde <=> Succinate. Succinate semialdehyde + NAD+ + H2O <=> Succinate + NADH + H+ (R00713, EC 1.2.1.16). Catalysed by succinate-semialdehyde dehydrogenase / glutarate-semialdehyde dehydrogenase: AB0856_000938.
* Succinate semialdehyde <=> Succinate. Succinate semialdehyde + NADP+ + H2O <=> Succinate + NADPH + H+ (R00714, EC 1.2.1.16, 1.2.1.79). Catalysed by succinate-semialdehyde dehydrogenase / glutarate-semialdehyde dehydrogenase: AB0856_000938.
* L-Ornithine <=> D-Ornithine (R00672, EC 5.1.1.10). Catalysed by amino-acid racemase: alr.
* L-Arogenate <=> L-Phenylalanine. L-Arogenate <=> L-Phenylalanine + H2O + CO2 (R00691, EC 4.2.1.51). Catalysed by chorismate mutase / prephenate dehydratase: pheA.
* Choline <=> Betaine aldehyde. Choline + Acceptor <=> Betaine aldehyde + Reduced acceptor (R01025, EC 1.1.99.1). Catalysed by choline dehydrogenase: betA (AB0856_003046).
* UDP-N-acetyl-alpha-D-glucosamine <=> UDP-N-acetyl-D-mannosamine (R00420, EC 5.1.3.14). Catalysed by UDP-N-acetylglucosamine 2-epimerase (non-hydrolysing): wecB (AB0856_003760).
* Ubiquinone + NADH + H+ => Ubiquinol + NAD+. Ubiquinone + NADH + H+ + 4 H+ <=> Ubiquinol + NAD+ + 4 H+ (R11945, EC 7.1.1.2). Catalysed by NADH-quinone oxidoreductase subunit E: nuoE (AB0856_001358); NADH-quinone oxidoreductase subunit F: nuoF (AB0856_001359); NADH-quinone oxidoreductase subunit H: nuoH (AB0856_001361); NADH-quinone oxidoreductase subunit I: nuoI (AB0856_001362); NADH-quinone oxidoreductase subunit J: nuoJ (AB0856_001363); NADH-quinone oxidoreductase subunit K: nuoK (AB0856_001364); NADH-quinone oxidoreductase subunit L: nuoL (AB0856_001365); NADH-quinone oxidoreductase subunit M: nuoM (AB0856_001366); NADH-quinone oxidoreductase subunit N: nuoN (AB0856_001367).
* D-Ribose 5-phosphate <=> 5-Phospho-alpha-D-ribose 1-diphosphate. ATP + D-Ribose 5-phosphate <=> AMP + 5-Phospho-alpha-D-ribose 1-diphosphate (R01049, EC 2.7.6.1). Catalysed by ribose-phosphate pyrophosphokinase: prs (AB0856_001830).
* 2-Oxoadipate <=> Glutaryl-CoA. 2-Oxoadipate + CoA + NAD+ <=> Glutaryl-CoA + CO2 + NADH + H+ (R01933, EC 1.2.1.-). Catalysed by dihydrolipoyl dehydrogenase: lpdA; 2-oxoglutarate dehydrogenase E2 component (dihydrolipoamide succinyltransferase): odhB.
* Cadaverine <=> N-Hydroxycadaverine. Cadaverine + FADH2 + Oxygen <=> N-Hydroxycadaverine + FAD + H2O (R13598, EC 1.14.13.-). Catalysed by putrescine/cadaverine/1,3-diaminopropane N-hydroxylase: basC (AB0856_001539).
* Malonyl-[acyl-carrier protein] + Hexadecanoyl-[acp] <=> 3-Oxostearoyl-[acp]. Hexadecanoyl-[acp] + Malonyl-[acyl-carrier protein] <=> 3-Oxostearoyl-[acp] + Acyl-carrier protein + CO2 (R07762, EC 2.3.1.41). Catalysed by 3-oxoacyl-[acyl-carrier-protein] synthase I: AB0856_000531, fabB.
* 3-Oxostearoyl-[acp] <=> (3R)-3-Hydroxyoctadecanoyl-[acyl-carrier protein]. 3-Oxostearoyl-[acp] + NADPH + H+ <=> (3R)-3-Hydroxyoctadecanoyl-[acyl-carrier protein] + NADP+ (R07763, EC 1.1.1.100). Catalysed by 3-oxoacyl-[acyl-carrier protein] reductase: fabG.
* (2E)-Octadecenoyl-[acp] <=> Octadecanoyl-[acyl-carrier protein]. (2E)-Octadecenoyl-[acp] + NADH + H+ <=> Octadecanoyl-[acyl-carrier protein] + NAD+ (R07765, EC 1.3.1.9). Catalysed by enoyl-[acyl-carrier protein] reductase I: fabI.
* CoA <=> Acyl-carrier protein. CoA + Apo-[acyl-carrier protein] <=> Adenosine 3',5'-bisphosphate + Acyl-carrier protein (R01625, EC 2.7.8.7). Catalysed by holo-[acyl-carrier protein] synthase: acpS (AB0856_001183).

The pathway described above: Metabolic pathways - Xenorhabdus stockiae
KEGG pathway xsk01100
